Glycerophospholipid metabolism in Mycoplasma hyopneumoniae J
Subsystem of AGORA2 Mycoplasma hyopneumoniae J, a genome-scale metabolic model of Mycoplasma hyopneumoniae J, version 2.01. It holds 77 reactions and 10 genes.
Reactions are grouped by the subsystem they have in other AGORA2 strains.

1. myristoyl-1-acylglycerol-3-phosphate O-acyltransferase, EC 2.3.1.51
   1-tetradecanoyl-sn-glycerol 3-phosphate + Tetradecanoyl-CoA (n-C14:0CoA) → Coenzyme A + 1,2-ditetradecanoyl-sn-glycerol 3-phosphate  (cytoplasm)
   Genes: MHJ_RS03345 or MHJ_RS03345
   MetaNetX MNXR94333

2. CDP-diacylglycerol synthetase (n-C14:0), EC 2.7.7.41
   CTP + proton + 1,2-ditetradecanoyl-sn-glycerol 3-phosphate → CDP-1,2-ditetradecanoylglycerol + Diphosphate  (cytoplasm)
   Genes: MHJ_RS02835 or MHJ_RS02835
   MetaNetX MNXR82152

3. Phosphatidylglycerol synthase (n-C14:0), EC 2.7.8.5
   CDP-1,2-ditetradecanoylglycerol + Glycerol 3-phosphate → CMP + proton + Phosphatidylglycerophosphate (ditetradecanoyl, n-C14:0)  (cytoplasm)
   Genes: pgsA or pgsA
   MetaNetX MNXR69693

4. palmitoyl-1-acylglycerol-3-phosphate O-acyltransferase, EC 2.3.1.51
   1-hexadecanoyl-sn-glycerol 3-phosphate + Palmitoyl-CoA (n-C16:0CoA) → Coenzyme A + 1,2-dihexadecanoyl-sn-glycerol 3-phosphate  (cytoplasm)
   Genes: MHJ_RS03345 or MHJ_RS03345
   MetaNetX MNXR94332

5. CDP-diacylglycerol synthetase (n-C16:0), EC 2.7.7.41
   CTP + proton + 1,2-dihexadecanoyl-sn-glycerol 3-phosphate → CDP-1,2-dihexadecanoylglycerol + Diphosphate  (cytoplasm)
   Genes: MHJ_RS02835 or MHJ_RS02835
   MetaNetX MNXR82153

6. Phosphatidylglycerol synthase (n-C16:0), EC 2.7.8.5
   CDP-1,2-dihexadecanoylglycerol + Glycerol 3-phosphate → CMP + proton + Phosphatidylglycerophosphate (dihexadecanoyl, n-C16:0)  (cytoplasm)
   Genes: pgsA or pgsA
   MetaNetX MNXR69695

7. stearoyl-1-acylglycerol-3-phosphate O-acyltransferase, EC 2.3.1.51
   1-octadecanoyl-sn-glycerol 3-phosphate + Stearoyl-CoA (n-C18:0CoA) → Coenzyme A + 1,2-dioctadecanoyl-sn-glycerol 3-phosphate  (cytoplasm)
   Genes: MHJ_RS03345 or MHJ_RS03345
   MetaNetX MNXR94334

8. CDP-diacylglycerol synthetase (n-C18:0), EC 2.7.7.41
   CTP + proton + 1,2-dioctadecanoyl-sn-glycerol 3-phosphate → CDP-1,2-dioctadecanoylglycerol + Diphosphate  (cytoplasm)
   Genes: MHJ_RS02835 or MHJ_RS02835
   MetaNetX MNXR82154

9. Phosphatidylglycerol synthase (n-C18:0), EC 2.7.8.5
   CDP-1,2-dioctadecanoylglycerol + Glycerol 3-phosphate → CMP + proton + Phosphatidylglycerophosphate (dioctadecanoyl, n-C18:0)  (cytoplasm)
   Genes: pgsA or pgsA
   MetaNetX MNXR69698

10. phosphatidylglycerol phosphate phosphatase (n-C18:0), EC 3.1.3.27
   Water + Phosphatidylglycerophosphate (dioctadecanoyl, n-C18:0) → Phosphatidylglycerol (dioctadecanoyl, n-C18:0) + hydrogenphosphate  (cytoplasm)
   MetaNetX MNXR69686

11. stearoyl-cardiolipin synthase, EC 2.7.8.-
   2 Phosphatidylglycerol (dioctadecanoyl, n-C18:0) ⇌ cardiolipin (tetraoctadecanoyl, n-C18:0) + Glycerol  (cytoplasm)
   Genes: MHJ_RS00175
   MetaNetX MNXR80555

12. myristoyl-cardiolipin synthase, EC 2.7.8.-
   2 Phosphatidylglycerol (ditetradecanoyl, n-C14:0) ⇌ cardiolipin (tetratetradecanoyl, n-C14:0) + Glycerol  (cytoplasm)
   Genes: MHJ_RS00175
   MetaNetX MNXR94338

13. palmitoyl-cardiolipin synthase, EC 2.7.8.-
   2 Phosphatidylglycerol (dihexadecanoyl, n-C16:0) ⇌ cardiolipin (tetrahexadecanoyl, n-C16:0) + Glycerol  (cytoplasm)
   Genes: MHJ_RS00175
   MetaNetX MNXR80553

14. anteisopentadecanoyl-cardiolipin synthase, EC 2.7.8.-
   2 Phosphatidylglycerol (12-methyl-tetradecanoyl, anteiso-C15) ⇌ cardiolipin (12-methyl-tetradecanoyl, anteiso-C15) + Glycerol  (cytoplasm)
   Genes: MHJ_RS00175
   MetaNetX MNXR80560

15. anteisoheptadecanoyl-cardiolipin synthase, EC 2.7.8.-
   2 Phosphatidylglycerol (14-methyl-hexadecanoyl, anteiso-C17) ⇌ cardiolipin (14-methyl-hexadecanoyl, anteiso-C17) + Glycerol  (cytoplasm)
   Genes: MHJ_RS00175
   MetaNetX MNXR80557

16. isotetradecanoyl-cardiolipin synthase, EC 2.7.8.-
   2 Phosphatidylglycerol (12-methyltridecanoyl, iso-C14) ⇌ cardiolipin (12-methyl-tridecanoyl, iso-C14) + Glycerol  (cytoplasm)
   Genes: MHJ_RS00175
   MetaNetX MNXR80558

17. isopentadecanoyl-cardiolipin synthase, EC 2.7.8.-
   2 Phosphatidylglycerol (13-methyltetradecanoyl, iso-C15) ⇌ cardiolipin (13-methyl-tetradecanoyl, iso-C15) + Glycerol  (cytoplasm)
   Genes: MHJ_RS00175
   MetaNetX MNXR80559

18. isohexadecanoyl-cardiolipin synthase, EC 2.7.8.-
   2 Phosphatidylglycerol (14-methylpentadecanoyl, iso-C16) ⇌ cardiolipin (14-methyl-pentadecanoyl, iso-C16) + Glycerol  (cytoplasm)
   Genes: MHJ_RS00175
   MetaNetX MNXR80561

19. isoheptadecanoyl-cardiolipin synthase, EC 2.7.8.-
   2 Phosphatidylglycerol (15-methyl-hexadecanoyl, iso-C17) ⇌ cardiolipin (15-methyl-hexadecanoyl, iso-C17) + Glycerol  (cytoplasm)
   Genes: MHJ_RS00175
   MetaNetX MNXR80556

20. Glycerol Kinase, EC 2.7.1.30
   ATP + Glycerol → ADP + Glycerol 3-phosphate + proton  (cytoplasm)
   Genes: glpK or glpK
   Rhea 21647; KEGG R00847; MetaNetX MNXR100348

21. anteisoheptadecanoyl-glycerol-3-phosphate O-acyltransferase, EC 2.3.1.15
   fa12coa,Anteiso-C17:0 CoA Anteisoheptadecanoyl-CoA + Glycerol 3-phosphate → 1-anteisoheptadecanoyl-sn-glycerol 3-phosphate (14-methyl-hexadecanoyl, anteiso-C17) + Coenzyme A  (cytoplasm)
   MetaNetX MNXR28663

22. anteisoheptadecanoyl-1-acylglycerol-3-phosphate O-acyltransferase, EC 2.3.1.51
   1-anteisoheptadecanoyl-sn-glycerol 3-phosphate (14-methyl-hexadecanoyl, anteiso-C17) + fa12coa,Anteiso-C17:0 CoA Anteisoheptadecanoyl-CoA → Coenzyme A + 1,2-dianteisoheptadecanoyl-sn-glycerol 3-phosphate (14-methyl-hexadecanoyl, anteiso-C17)  (cytoplasm)
   Genes: MHJ_RS03345 or MHJ_RS03345
   MetaNetX MNXR28671

23. anteisoheptadecanoyl-phosphatidate cytidylyltransferase, EC 2.7.7.41
   CTP + proton + 1,2-dianteisoheptadecanoyl-sn-glycerol 3-phosphate (14-methyl-hexadecanoyl, anteiso-C17) → CDP-1,2-dianteisoheptadecanoylglycerol (14-methyl-hexadecanoyl, anteiso-C17) + Diphosphate  (cytoplasm)
   Genes: MHJ_RS02835 or MHJ_RS02835
   MetaNetX MNXR80502

24. anteisoheptadecanoyl-CDPdiacylglycerolsn-glycerol-3-phosphate 3-phosphatidyltransferase, EC 2.7.8.5
   CDP-1,2-dianteisoheptadecanoylglycerol (14-methyl-hexadecanoyl, anteiso-C17) + Glycerol 3-phosphate → CMP + proton + Phosphatidylglycerophosphate (14-methyl-hexadecanoyl, anteiso-C17)  (cytoplasm)
   Genes: pgsA or pgsA
   MetaNetX MNXR28717

25. anteisoheptadecanoyl-Phosphatidylglycerophosphate phosphohydrolase, EC 3.1.3.27
   Water + Phosphatidylglycerophosphate (14-methyl-hexadecanoyl, anteiso-C17) → Phosphatidylglycerol (14-methyl-hexadecanoyl, anteiso-C17) + hydrogenphosphate  (cytoplasm)
   MetaNetX MNXR28723

26. anteisoheptadecanoyl-CDPdiacylglycerol-serine O-phosphatidyltransferase, EC 2.7.8.8
   CDP-1,2-dianteisoheptadecanoylglycerol (14-methyl-hexadecanoyl, anteiso-C17) + L-serine → CMP + proton + Phosphatidylserine (14-methyl-hexadecanoyl, anteiso-C17)  (cytoplasm)
   MetaNetX MNXR28684

27. anteisoheptadecanoyl-phosphatidylserine decarboxylase, EC 4.1.1.65
   proton + Phosphatidylserine (14-methyl-hexadecanoyl, anteiso-C17) → Carbon dioxide + Phosphatidylethanolamine (14-methyl-hexadecanoyl, anteiso-C17)  (cytoplasm)
   MetaNetX MNXR28690

28. isoheptadecanoyl-glycerol-3-phosphate O-acyltransferase, EC 2.3.1.15
   Glycerol 3-phosphate + fa11coa, Iso-C17:0 CoA Isoheptadecanoyl-CoA → 1-isoheptadecanoyl-sn-glycerol 3-phosphate (15-methyl-hexadecanoyl, iso-C17) + Coenzyme A  (cytoplasm)
   MetaNetX MNXR28662

29. isoheptadecanoyl-1-acylglycerol-3-phosphate O-acyltransferase, EC 2.3.1.51
   1-isoheptadecanoyl-sn-glycerol 3-phosphate (15-methyl-hexadecanoyl, iso-C17) + fa11coa, Iso-C17:0 CoA Isoheptadecanoyl-CoA → Coenzyme A + 1,2-diisoheptadecanoyl-sn-glycerol 3-phosphate (15-methyl-hexadecanoyl, iso-C17)  (cytoplasm)
   Genes: MHJ_RS03345 or MHJ_RS03345
   MetaNetX MNXR28672

30. isoheptadecanoyl-phosphatidate cytidylyltransferase, EC 2.7.7.41
   CTP + proton + 1,2-diisoheptadecanoyl-sn-glycerol 3-phosphate (15-methyl-hexadecanoyl, iso-C17) → CDP-1,2-diisoheptadecanoylglycerol (15-methyl-hexadecanoyl, iso-C17) + Diphosphate  (cytoplasm)
   Genes: MHJ_RS02835 or MHJ_RS02835
   MetaNetX MNXR80501

31. isoheptadecanoyl-CDPdiacylglycerolsn-glycerol-3-phosphate 3-phosphatidyltransferase, EC 2.7.8.5
   CDP-1,2-diisoheptadecanoylglycerol (15-methyl-hexadecanoyl, iso-C17) + Glycerol 3-phosphate → CMP + proton + Phosphatidylglycerophosphate (15-methyl-hexadecanoyl, iso-C17)  (cytoplasm)
   Genes: pgsA or pgsA
   MetaNetX MNXR28716

32. isoheptadecanoyl-Phosphatidylglycerophosphate phosphohydrolase, EC 3.1.3.27
   Water + Phosphatidylglycerophosphate (15-methyl-hexadecanoyl, iso-C17) → Phosphatidylglycerol (15-methyl-hexadecanoyl, iso-C17) + hydrogenphosphate  (cytoplasm)
   MetaNetX MNXR28722

33. isoheptadecanoyl-CDPdiacylglycerol-serine O-phosphatidyltransferase, EC 2.7.8.8
   CDP-1,2-diisoheptadecanoylglycerol (15-methyl-hexadecanoyl, iso-C17) + L-serine → CMP + proton + Phosphatidylserine (15-methyl-hexadecanoyl, iso-C17)  (cytoplasm)
   MetaNetX MNXR28683

34. isoheptadecanoyl-phosphatidylserine decarboxylase, EC 4.1.1.65
   proton + Phosphatidylserine (15-methyl-hexadecanoyl, iso-C17) → Carbon dioxide + Phosphatidylethanolamine (15-methyl-hexadecanoyl, iso-C17)  (cytoplasm)
   MetaNetX MNXR28689

35. glycerol-3-phosphate dehydrogenase (ubiquinone-8), EC 1.1.99.5
   Glycerol 3-phosphate + Ubiquinone-8 → Dihydroxyacetone phosphate + Ubiquinol-8  (cytoplasm)
   Genes: glpO or glpO
   MetaNetX MNXR69074

36. glycerol 3 phosphate dehydrogenase FAD, EC 1.1.5.3
   Flavin adenine dinucleotide oxidized + Glycerol 3-phosphate → Dihydroxyacetone phosphate + Flavin adenine dinucleotide reduced  (cytoplasm)
   Genes: glpO or glpO
   MetaNetX MNXR82937

37. Phosphatidylglycerol synthase (n-C12:0), EC 2.7.8.5
   CDP-1,2-didodecanoylglycerol + Glycerol 3-phosphate → CMP + proton + Phosphatidylglycerophosphate (didodecanoyl, n-C12:0)  (cytoplasm)
   Genes: pgsA or pgsA
   MetaNetX MNXR69692

38. Phosphatidylglycerol synthase (n-C14:1), EC 2.7.8.5
   CDP-1,2-ditetradec-7-enoylglycerol + Glycerol 3-phosphate → CMP + proton + Phosphatidylglycerophosphate (ditetradec-7-enoyl, n-C14:1)  (cytoplasm)
   Genes: pgsA or pgsA
   MetaNetX MNXR69694

39. Phosphatidylglycerol synthase (n-C16:1), EC 2.7.8.5
   CDP-1,2-dihexadec-9-enoylglycerol + Glycerol 3-phosphate → CMP + proton + Phosphatidylglycerophosphate (dihexadec-9-enoyl, n-C16:1)  (cytoplasm)
   Genes: pgsA or pgsA
   MetaNetX MNXR69697

40. Phosphatidylglycerol synthase (n-C18:1), EC 2.7.8.5
   CDP-1,2-dioctadec-11-enoylglycerol + Glycerol 3-phosphate → CMP + proton + Phosphatidylglycerophosphate (dioctadec-11-enoyl, n-C18:1)  (cytoplasm)
   Genes: pgsA or pgsA
   MetaNetX MNXR69699

41. anteisopentadecanoyl-CDPdiacylglycerolsn-glycerol-3-phosphate 3-phosphatidyltransferase, EC 2.7.8.5
   CDP-1,2-dianteisopentadecanoylglycerol (12-methyl-tetradecanoyl, anteiso-C15) + Glycerol 3-phosphate → CMP + proton + Phosphatidylglycerophosphate (12-methyl-tetradecanoyl, anteiso-C15)  (cytoplasm)
   Genes: pgsA or pgsA
   MetaNetX MNXR28720

42. isotetradecanoyl-CDPdiacylglycerolsn-glycerol-3-phosphate 3-phosphatidyltransferase, EC 2.7.8.5
   CDP-1,2-diisotetradecanoylglycerol (12-methyl-tridecanoyl, iso-C14) + Glycerol 3-phosphate → CMP + proton + Phosphatidylglycerophosphate (12-methyltridecanoyl, iso-C14)  (cytoplasm)
   Genes: pgsA or pgsA
   MetaNetX MNXR28718

43. isopentadecanoyl-CDPdiacylglycerolsn-glycerol-3-phosphate 3-phosphatidyltransferase, EC 2.7.8.5
   CDP-1,2-diisopentadecanoylglycerol (13-methyl-tetradecanoyl, iso-C15) + Glycerol 3-phosphate → CMP + proton + Phosphatidylglycerophosphate (13-methyltetradecanoyl, iso-C15)  (cytoplasm)
   Genes: pgsA or pgsA
   MetaNetX MNXR28719

44. isohexadecanoyl-CDPdiacylglycerolsn-glycerol-3-phosphate 3-phosphatidyltransferase, EC 2.7.8.5
   CDP-1,2-diisohexadecanoylglycerol (14-methyl-pentadecanoyl, iso-C16) + Glycerol 3-phosphate → CMP + proton + Phosphatidylglycerophosphate (14-methylpentadecanoyl, iso-C16)  (cytoplasm)
   Genes: pgsA or pgsA
   MetaNetX MNXR28721

45. Phosphatidylserine syntase (n-C18:0), EC 2.7.8.8
   CDP-1,2-dioctadecanoylglycerol + L-serine → CMP + proton + phosphatidylserine (dioctadecanoyl, n-C18:0)  (cytoplasm)
   MetaNetX MNXR69817

46. Phosphatidylserine decarboxylase (n-C18:0), EC 4.1.1.65
   proton + phosphatidylserine (dioctadecanoyl, n-C18:0) → Carbon dioxide + phosphatidylethanolamine (dioctadecanoyl, n-C18:0)  (cytoplasm)
   MetaNetX MNXR69806

47. anteisopentadecanoyl-1-acylglycerol-3-phosphate O-acyltransferase, EC 2.3.1.51
   1-anteisopentadecanoyl-sn-glycerol 3-phosphate (12-methyl-tetradecanoyl, anteiso-C15) + fa4coa,Anteiso-C15:0 CoA Anteisopentadecanoyl-CoA → Coenzyme A + proton + 1,2-dianteisopentadecanoyl-sn-glycerol 3-phosphate (12-methyl-tetradecanoyl, anteiso-C15)  (cytoplasm)
   Genes: MHJ_RS03345 or MHJ_RS03345
   MetaNetX MNXR28675

48. anteisopentadecanoyl-phosphatidate cytidylyltransferase, EC 2.7.7.41
   CTP + proton + 1,2-dianteisopentadecanoyl-sn-glycerol 3-phosphate (12-methyl-tetradecanoyl, anteiso-C15) → CDP-1,2-dianteisopentadecanoylglycerol (12-methyl-tetradecanoyl, anteiso-C15) + Diphosphate  (cytoplasm)
   Genes: MHJ_RS02835 or MHJ_RS02835
   MetaNetX MNXR80505

49. isotetradecanoyl-1-acylglycerol-3-phosphate O-acyltransferase, EC 2.3.1.51
   1-isotetradecanoyl-sn-glycerol 3-phosphate (12-methyl-tridecanoyl, iso-C14) + fa1coa,Iso-C14:0 CoA Isotetradecanoyl-CoA → Coenzyme A + proton + 1,2-diisotetradecanoyl-sn-glycerol 3-phosphate (12-methyl-tridecanoyl, iso-C14)  (cytoplasm)
   Genes: MHJ_RS03345 or MHJ_RS03345
   MetaNetX MNXR28673

50. isotetradecanoyl-phosphatidate cytidylyltransferase, EC 2.7.7.41
   CTP + proton + 1,2-diisotetradecanoyl-sn-glycerol 3-phosphate (12-methyl-tridecanoyl, iso-C14) → CDP-1,2-diisotetradecanoylglycerol (12-methyl-tridecanoyl, iso-C14) + Diphosphate  (cytoplasm)
   Genes: MHJ_RS02835 or MHJ_RS02835
   MetaNetX MNXR80503

51. isopentadecanoyl-1-acylglycerol-3-phosphate O-acyltransferase, EC 2.3.1.51
   1-isopentadecanoyl-sn-glycerol 3-phosphate (13-methyl-tetradecanoyl, iso-C15) + fa3coa,Iso-C15:0 CoA Isopentadecanoyl-CoA → Coenzyme A + proton + 1,2-diisopentadecanoyl-sn-glycerol 3-phosphate (13-methyl-tetradecanoyl, iso-C15)  (cytoplasm)
   Genes: MHJ_RS03345 or MHJ_RS03345
   MetaNetX MNXR28674

52. isopentadecanoyl-phosphatidate cytidylyltransferase, EC 2.7.7.41
   CTP + proton + 1,2-diisopentadecanoyl-sn-glycerol 3-phosphate (13-methyl-tetradecanoyl, iso-C15) → CDP-1,2-diisopentadecanoylglycerol (13-methyl-tetradecanoyl, iso-C15) + Diphosphate  (cytoplasm)
   Genes: MHJ_RS02835 or MHJ_RS02835
   MetaNetX MNXR80504

53. isohexadecanoyl-1-acylglycerol-3-phosphate O-acyltransferase, EC 2.3.1.51
   1-isohexadecanoyl-sn-glycerol 3-phosphate (14-methyl-pentadecanoyl, iso-C16) + fa6coa,Iso-C16:0 CoA Isohexadecanoyl-CoA → Coenzyme A + proton + 1,2-diisohexadecanoyl-sn-glycerol 3-phosphate (14-methyl-pentadecanoyl, iso-C16)  (cytoplasm)
   Genes: MHJ_RS03345 or MHJ_RS03345
   MetaNetX MNXR28676

54. isohexadecanoyl-phosphatidate cytidylyltransferase, EC 2.7.7.41
   CTP + proton + 1,2-diisohexadecanoyl-sn-glycerol 3-phosphate (14-methyl-pentadecanoyl, iso-C16) → CDP-1,2-diisohexadecanoylglycerol (14-methyl-pentadecanoyl, iso-C16) + Diphosphate  (cytoplasm)
   Genes: MHJ_RS02835 or MHJ_RS02835
   MetaNetX MNXR80506

55. 1-tetradecanoyl-sn-glycerol 3-phosphate O-acyltransferase (n-C12:0), EC 2.3.1.51
   1-acyl-sn-glycerol 3-phosphate(2-) + Dodecanoyl-ACP (n-C12:0ACP) → acyl carrier protein + 1,2-didodecanoyl-sn-glycerol 3-phosphate  (cytoplasm)
   Genes: MHJ_RS03345 or MHJ_RS03345
   MetaNetX MNXR68311

56. 2-methylbutanoyl-CoA[acyl-carrier-protein] transferase, EC 2.3.1.180
   2-methylbutanoyl-CoA(4-) + acyl carrier protein ⇌ 2-methylbutanoyl-ACP,2-methylbutyryl-ACP + Coenzyme A  (cytoplasm)
   MetaNetX MNXR53357

57. 14-methyl-hexa-decanoyl-ACP[acyl-carrier-protein] transferase, EC 2.3.1.180
   14-methyl-hexa-decanoyl-ACP + Coenzyme A ⇌ acyl carrier protein + fa12coa,Anteiso-C17:0 CoA Anteisoheptadecanoyl-CoA  (cytoplasm)
   MetaNetX MNXR53361

58. 15-methyl-hexa-decanoyl-ACP[acyl-carrier-protein] transferase, EC 2.3.1.180
   15-methyl-hexa-decanoyl-ACP + Coenzyme A ⇌ acyl carrier protein + fa11coa, Iso-C17:0 CoA Isoheptadecanoyl-CoA  (cytoplasm)
   MetaNetX MNXR53363

59. 3-methylbutanoyl-CoA[acyl-carrier-protein] transferase, EC 2.3.1.180
   acyl carrier protein + Isovaleryl-CoA ⇌ 3-methylbutanoyl-ACP,isovaleryl-ACP + Coenzyme A  (cytoplasm)
   MetaNetX MNXR53358

60. CDP-diacylglycerol synthetase (n-C12:0), EC 2.7.7.41
   CTP + proton + 1,2-didodecanoyl-sn-glycerol 3-phosphate → CDP-1,2-didodecanoylglycerol + Diphosphate  (cytoplasm)
   Genes: MHJ_RS02835 or MHJ_RS02835
   MetaNetX MNXR68647

61. 1-tetradecanoyl-sn-glycerol 3-phosphate O-acyltransferase (n-C14:0), EC 2.3.1.51
   1-tetradecanoyl-sn-glycerol 3-phosphate + Myristoyl-ACP (n-C14:0ACP) → acyl carrier protein + 1,2-ditetradecanoyl-sn-glycerol 3-phosphate  (cytoplasm)
   Genes: MHJ_RS03345 or MHJ_RS03345
   MetaNetX MNXR81582

62. 1-tetradec-7-enoyl-sn-glycerol 3-phosphate O-acyltransferase (n-C14:1), EC 2.3.1.51
   1-tetradec-7-enoyl-sn-glycerol 3-phosphate + cis-tetradec-7-enoyl-[acyl-carrier protein] (n-C14:1) → acyl carrier protein + 1,2-ditetradec-7-enoyl-sn-glycerol 3-phosphate  (cytoplasm)
   Genes: MHJ_RS03345 or MHJ_RS03345
   MetaNetX MNXR68313

63. CDP-diacylglycerol synthetase (n-C14:1), EC 2.7.7.41
   CTP + proton + 1,2-ditetradec-7-enoyl-sn-glycerol 3-phosphate → CDP-1,2-ditetradec-7-enoylglycerol + Diphosphate  (cytoplasm)
   Genes: MHJ_RS02835 or MHJ_RS02835
   MetaNetX MNXR68649

64. 1-hexadecanoyl-sn-glycerol 3-phosphate O-acyltransferase (n-C16:0), EC 2.3.1.51
   1-hexadecanoyl-sn-glycerol 3-phosphate + Palmitoyl-ACP (n-C16:0ACP) → acyl carrier protein + 1,2-dihexadecanoyl-sn-glycerol 3-phosphate  (cytoplasm)
   Genes: MHJ_RS03345 or MHJ_RS03345
   MetaNetX MNXR81583

65. 1-hexadec-7-enoyl-sn-glycerol 3-phosphate O-acyltransferase (n-C16:1), EC 2.3.1.51
   1-hexadec-9-enoyl-sn-glycerol 3-phosphate + cis-hexadec-9-enoyl-[acyl-carrier protein] (n-C16:1) → acyl carrier protein + 1,2-dihexadec-9-enoyl-sn-glycerol 3-phosphate  (cytoplasm)
   Genes: MHJ_RS03345 or MHJ_RS03345
   MetaNetX MNXR81585

66. CDP-diacylglycerol synthetase (n-C16:1), EC 2.7.7.41
   CTP + proton + 1,2-dihexadec-9-enoyl-sn-glycerol 3-phosphate → CDP-1,2-dihexadec-9-enoylglycerol + Diphosphate  (cytoplasm)
   Genes: MHJ_RS02835 or MHJ_RS02835
   MetaNetX MNXR68652

67. 1-octadecanoyl-sn-glycerol 3-phosphate O-acyltransferase (n-C18:0), EC 2.3.1.51
   1-octadecanoyl-sn-glycerol 3-phosphate + Octadecanoyl-ACP (n-C18:0ACP) → acyl carrier protein + 1,2-dioctadecanoyl-sn-glycerol 3-phosphate  (cytoplasm)
   Genes: MHJ_RS03345 or MHJ_RS03345
   MetaNetX MNXR81586

68. 1-octadec-7-enoyl-sn-glycerol 3-phosphate O-acyltransferase (n-C18:1), EC 2.3.1.51
   1-octadec-11-enoyl-sn-glycerol 3-phosphate + cis-octadec-11-enoyl-[acyl-carrier protein] (n-C18:1) → acyl carrier protein + 1,2-dioctadec-11-enoyl-sn-glycerol 3-phosphate  (cytoplasm)
   Genes: MHJ_RS03345 or MHJ_RS03345
   MetaNetX MNXR81588

69. CDP-diacylglycerol synthetase (n-C18:1), EC 2.7.7.41
   CTP + proton + 1,2-dioctadec-11-enoyl-sn-glycerol 3-phosphate → CDP-1,2-dioctadec-11-enoylglycerol + Diphosphate  (cytoplasm)
   Genes: MHJ_RS02835 or MHJ_RS02835
   MetaNetX MNXR68654

70. 1,2-Diacyl-3-beta-D-galactosyl-sn-glycerol acylhydrolase
   D-Galactosyldiacylglycerol + 2 Water ⇌ Galactosylglycerol + 2 R total + 2 proton  (cytoplasm)
   Genes: MHJ_RS01330 or MHJ_RS00725 or MHJ_RS01330

71. diacylglycerol kinase (n-C18:0), EC 2.7.1.107
   1,2-Diacyl-sn-glycerol (dioctadecanoyl, n-C18:0) + ATP → ADP + proton + 1,2-dioctadecanoyl-sn-glycerol 3-phosphate  (cytoplasm)
   MetaNetX MNXR94183

72. Ethanolamine-Phosphate Cytidylyltransferase, EC 2.7.7.14
   (2-Aminoethyl)phosphonate + CTP + proton → CMP-2-aminoethylphosphonate + Diphosphate  (cytoplasm)
   Genes: MHJ_RS02530 or MHJ_RS02530

73. Glycerophosphodiester Phosphodiesterase (Glycerophosphocholine), EC 3.1.4.2, 3.1.4.46
   sn-Glycero-3-phosphocholine + Water → Choline + Glycerol 3-phosphate + proton  (cytoplasm)
   Genes: MHJ_RS01605
   Rhea 16064; KEGG R01030; MetaNetX MNXR100410

74. Glycerophosphodiester phosphodiesterase (Glycerophosphoethanolamine), EC 3.1.4.46
   sn-Glycero-3-phosphoethanolamine + Water → Ethanolamine + Glycerol 3-phosphate + proton  (cytoplasm)
   Genes: MHJ_RS01605
   MetaNetX MNXR2803

75. Glycerophosphodiester phosphodiesterase (Glycerophosphoglycerol), EC 3.1.4.46
   Glycerophosphoglycerol + Water → Glycerol 3-phosphate + Glycerol + proton  (cytoplasm)
   Genes: MHJ_RS01605
   MetaNetX MNXR69183

76. Malonyl-ACP synthase
   Acetoacetyl-ACP + Carbon dioxide + Coenzyme A → Acetyl-CoA + proton + Malonyl-[acyl-carrier protein]  (cytoplasm)
   MetaNetX MNXR3153

77. Phosphoethanolamine Cytidyltransferase, EC 2.7.7.14
   CTP + O-phosphonatoethanaminium(1-) + proton → CDP-ethanolamine(1-) + Diphosphate  (cytoplasm)
   Genes: MHJ_RS02530 or MHJ_RS02530
   Rhea 24595; KEGG R02038; MetaNetX MNXR102498